One subsystem of P3_A8 (Mvgnu/glyclact), a genome-scale metabolic model of an organism or community that the file does not name: 63 reactions and 1 gene.
The model file names no subsystems; reactions are grouped by the subsystem or pathway that their identifiers have in BiGG, VMH, KEGG or MetaCyc, so a group may be only a fragment of its pathway.

reaction | equation | compartment | EC | gene rule | PMID
2-oxobutanoate transport via diffusion (extracellular to periplasm) | 2-Oxobutanoate [extracellular space] <=> 2-Oxobutanoate [periplasm] | several | - | LAMEPOGC_05946 | -
3-methylbutanoic acid transport via diffusion (extracellular to periplasm) | 3-Methylbutanoic acid [extracellular space] <=> 3-Methylbutanoic acid [periplasm] | several | - | LAMEPOGC_05946 | -
4-hydroxybenzaldehyde transport via diffusion (extracellular to periplasm) | 4-Hydroxybenzaldehyde [extracellular space] <=> 4-Hydroxybenzaldehyde [periplasm] | several | - | LAMEPOGC_05946 | -
4-Hydroxybenzoate transport (extracellular) | 4-Hydroxybenzoate [extracellular space] <=> 4-Hydroxybenzoate [periplasm] | several | - | LAMEPOGC_05946 | -
Arsenate transporter (extracellular to periplasm) | Arsenate [extracellular space] <=> Arsenate [periplasm] | several | - | LAMEPOGC_05946 | -
Butanol transport via diffusion (extracellular to periplasm) | Butanol [extracellular space] <=> Butanol [periplasm] | several | - | LAMEPOGC_05946 | -
Benzyl alcohol transport via diffusion (extraorganism to periplasm) | Benzyl alcohol [periplasm] <=> Benzyl alcohol [extracellular space] | several | - | LAMEPOGC_05946 | -
Benzaldehyde transport via diffusion (Extra-organism to periplasm) | Benzaldehyde [periplasm] <=> Benzaldehyde [extracellular space] | several | - | LAMEPOGC_05946 | -
Benzoate transport via diffusion (extracellular to periplasm) | Benzoate [extracellular space] <=> Benzoate [periplasm] | several | - | LAMEPOGC_05946 | -
Co transport via diffusion (extracellular to periplasm) | Carbon monoxide [extracellular space] <=> Carbon monoxide [periplasm] | several | - | none (spontaneous) | -
Cromate transport via diffusion (extracellular to periplasm) | Chromate [extracellular space] <=> Chromate [periplasm] | several | - | LAMEPOGC_05946 | -
Ferric-dicitrate transport via ton system (extracellular) | Fe(III)dicitrate [extracellular space] + H+ [periplasm] => Fe(III)dicitrate [periplasm] + H+ [cytosol] | several | - | - | -
Guanine transport via diffusion (extracellular to periplasm) | Guanine [extracellular space] <=> Guanine [periplasm] | several | - | LAMEPOGC_05946 | -
Isobutyrate transport via diffusion (extracellular to periplasm) | Isobutyrate [extracellular space] <=> Isobutyrate [periplasm] | several | - | LAMEPOGC_05946 | -
L-cysteate transport via ABC system  (extracellular to periplasm) | L-Cysteate [extracellular space] <=> L-Cysteate [periplasm] | several | - | LAMEPOGC_05946 | -
Nitrogen exchange, diffusion (extra-organism to periplasm) | Nitrogen [extracellular space] <=> Nitrogen [periplasm] | several | - | LAMEPOGC_05946 | -
Oxalate:Formate antiporter (extracellular to periplasm) | Oxalate [extracellular space] <=> Oxalate [periplasm] | several | - | LAMEPOGC_05946 | -
Pentanoate transport via diffusion (extracellular to periplasm) | Pentanoate [extracellular space] <=> Pentanoate [periplasm] | several | - | LAMEPOGC_05946 | -
Salmochelin S4 Fe III transport via ton system extracellular | H+ [periplasm] + Salmochelin-S4-Fe-III [extracellular space] => H+ [cytosol] + Salmochelin-S4-Fe-III [periplasm] | several | - | - | -
Toluene  outer membrane porin transport | Toluene [extracellular space] <=> Toluene [periplasm] | several | - | LAMEPOGC_05946 | -
Boundary reactions, extracellular space, both ways: 1,3-Propanediol; 2,5-diketo-D-gluconate; 4 Oxopentanoate; N-Acetylneuraminate; L alaninylhistidine; L alaninylleucine; L alaninylthreonine; L alaninyltryptophan; Beta alanylL alanine; Beta alanyl beta alanine; Beta alanylL glycine; Beta alanylL leucine; Beta Alaninamide; L-Carnosine; Deoxyadenosine; Deoxycytidine; Dimethyl sulfone; Deoxyuridine; L glycinylglutamine; L glycinylglutamate; Glycylglycine; L Glycinylmethionine; Glycylphenylalanine; L glycinylserine; Bicarbonate; L histidinylglycine; L histidinylhistidine; Leucylleucine; Phenylethyl alcohol; Pentanesulfonate; Diphosphate; P-methyltoluene; Vanillin; Vanillate.
Boundary reactions, extracellular space, leaves the system: 1,4-alpha-D-glucan; Maltose; 2 4 6 Trinitrotoluene.
Boundary reactions, periplasm, leaves the system: Cellulose (n=4 repeating units).
Boundary reactions, periplasm, both ways: Flavin adenine dinucleotide oxidized; FMN C17H19N4O9P; Indole 3 acetate; 3 Hydroxydodecanoic acid; 3 hydroxyoctanoic acid.

Subsystem: Transport, Outer Membrane